A KEGG organism pathway
Organism: Staphylococcus aureus subsp. aureus Z172 (MRSA/VISA) (Prokaryotes > Bacteria > Bacilli > Staphylococcus)
Projected from a reference pathway through KEGG orthologs, so not all of it need apply to this organism.

[Reaction sequence 1]
1) Phosphoenolpyruvate + D-Erythrose 4-phosphate => 2-Dehydro-3-deoxy-D-arabino-heptonate 7-phosphate. Phosphoenolpyruvate + D-Erythrose 4-phosphate + H2O <=> 2-Dehydro-3-deoxy-D-arabino-heptonate 7-phosphate + Orthophosphate (R01826, EC 2.5.1.54). Catalysed by 3-deoxy-7-phosphoheptulonate synthase / chorismate mutase: SAZ172_1751.
2) 2-Dehydro-3-deoxy-D-arabino-heptonate 7-phosphate => 3-Dehydroquinate. 2-Dehydro-3-deoxy-D-arabino-heptonate 7-phosphate <=> 3-Dehydroquinate + Orthophosphate (R03083, EC 4.2.3.4). Catalysed by 3-dehydroquinate synthase: aroB (SAZ172_1478).
3) 3-Dehydroquinate <=> 3-Dehydroshikimate. 3-Dehydroquinate <=> 3-Dehydroshikimate + H2O (R03084, EC 4.2.1.10). Catalysed by 3-dehydroquinate dehydratase I: SAZ172_0817.
4) 3-Dehydroshikimate <=> Shikimate. Shikimate + NADP+ <=> 3-Dehydroshikimate + NADPH + H+ (R02413, EC 1.1.1.25). Catalysed by shikimate dehydrogenase: aroE (SAZ172_1608).
5) Shikimate => Shikimate 3-phosphate. ATP + Shikimate <=> ADP + Shikimate 3-phosphate (R02412, EC 2.7.1.71). Catalysed by shikimate kinase: SAZ172_1552.
6) Shikimate 3-phosphate <=> 5-O-(1-Carboxyvinyl)-3-phosphoshikimate. Phosphoenolpyruvate + Shikimate 3-phosphate <=> Orthophosphate + 5-O-(1-Carboxyvinyl)-3-phosphoshikimate (R03460, EC 2.5.1.19). Catalysed by 3-phosphoshikimate 1-carboxyvinyltransferase: aroA (SAZ172_1477).
7) 5-O-(1-Carboxyvinyl)-3-phosphoshikimate => Chorismate. 5-O-(1-Carboxyvinyl)-3-phosphoshikimate <=> Chorismate + Orthophosphate (R01714, EC 4.2.3.5). Catalysed by chorismate synthase: aroC (SAZ172_1479).

[Reaction sequence 2]
1) Chorismate => Anthranilate. Chorismate + Ammonia <=> Anthranilate + Pyruvate + H2O (R00985, EC 4.1.3.27). Catalysed by anthranilate synthase component I: trpE (SAZ172_1378); anthranilate synthase component II: trpG (SAZ172_1379). Alternatively: Chorismate + L-Glutamine <=> Anthranilate + Pyruvate + L-Glutamate (R00986, EC 4.1.3.27). Catalysed by anthranilate synthase component I: trpE; anthranilate synthase component II: trpG.
2) Anthranilate <=> N-(5-Phospho-D-ribosyl)anthranilate. N-(5-Phospho-D-ribosyl)anthranilate + Diphosphate <=> Anthranilate + 5-Phospho-alpha-D-ribose 1-diphosphate (R01073, EC 2.4.2.18). Catalysed by anthranilate phosphoribosyltransferase: trpD (SAZ172_1380).
3) N-(5-Phospho-D-ribosyl)anthranilate <=> 1-(2-Carboxyphenylamino)-1-deoxy-D-ribulose 5-phosphate (R03509, EC 5.3.1.24). Catalysed by phosphoribosylanthranilate isomerase: trpF (SAZ172_1382).
4) 1-(2-Carboxyphenylamino)-1-deoxy-D-ribulose 5-phosphate <=> Indoleglycerol phosphate. 1-(2-Carboxyphenylamino)-1-deoxy-D-ribulose 5-phosphate <=> Indoleglycerol phosphate + CO2 + H2O (R03508, EC 4.1.1.48). Catalysed by indole-3-glycerol phosphate synthase: trpC (SAZ172_1381).
5) Indoleglycerol phosphate <=> L-Tryptophan. L-Serine + Indoleglycerol phosphate <=> L-Tryptophan + D-Glyceraldehyde 3-phosphate + H2O (R02722, EC 4.2.1.20). Catalysed by tryptophan synthase alpha chain: trpA (SAZ172_1384); tryptophan synthase beta chain: trpB (SAZ172_1383).

[Reaction sequence 3]
1) Chorismate <=> Prephenate (R01715, EC 5.4.99.5). Catalysed by chorismate mutase: SAZ172_1655; 3-deoxy-7-phosphoheptulonate synthase / chorismate mutase: SAZ172_1751.
2) Prephenate => Phenylpyruvate. Prephenate <=> Phenylpyruvate + H2O + CO2 (R01373, EC 4.2.1.51). Catalysed by prephenate dehydratase: SAZ172_1928.
3) Phenylpyruvate <=> L-Phenylalanine. L-Phenylalanine + 2-Oxoglutarate <=> Phenylpyruvate + L-Glutamate (R00694, EC 2.6.1.9). Catalysed by histidinol-phosphate aminotransferase: SAZ172_0734, hisC (SAZ172_2797).

[Reaction sequence 4]
1) Chorismate <=> Prephenate. Reaction R01715 (SAZ172_1655, SAZ172_1751), as in step 1 of reaction sequence 3.
2) Prephenate <=> 3-(4-Hydroxyphenyl)pyruvate. Prephenate + NAD+ <=> 3-(4-Hydroxyphenyl)pyruvate + CO2 + NADH + H+ (R01728, EC 1.3.1.12). Catalysed by prephenate dehydrogenase: SAZ172_1376.
3) 3-(4-Hydroxyphenyl)pyruvate <=> L-Tyrosine. L-Tyrosine + 2-Oxoglutarate <=> 3-(4-Hydroxyphenyl)pyruvate + L-Glutamate (R00734, EC 2.6.1.9). Catalysed by histidinol-phosphate aminotransferase: SAZ172_0734, hisC.

[Further reactions]
* L-Arogenate => L-Phenylalanine. L-Arogenate <=> L-Phenylalanine + H2O + CO2 (R00691, EC 4.2.1.51). Catalysed by prephenate dehydratase: SAZ172_1928.
* Indoleglycerol phosphate <=> Indole. Indoleglycerol phosphate <=> Indole + D-Glyceraldehyde 3-phosphate (R02340, EC 4.2.1.20). Catalysed by tryptophan synthase alpha chain: trpA; tryptophan synthase beta chain: trpB.
* Indole => L-Tryptophan. L-Serine + Indole <=> L-Tryptophan + H2O (R00674, EC 4.2.1.20). Catalysed by tryptophan synthase alpha chain: trpA; tryptophan synthase beta chain: trpB.

The pathway described above: Phenylalanine, tyrosine and tryptophan biosynthesis - Staphylococcus aureus subsp. aureus Z172 (MRSA/VISA)
KEGG pathway sauz00400
Class: Metabolism > Amino acid metabolism

[Modules complete in this genome]
* Shikimate pathway, phosphoenolpyruvate + erythrose-4P => chorismate (M00022)
* Tryptophan biosynthesis, chorismate => tryptophan (M00023)
